One subsystem of KBase model GCF_001682385.1, a genome-scale metabolic model of Azoarcus olearius: 12 reactions and 9 genes.
The model file names no subsystems; reactions are grouped by the subsystem or pathway that their identifiers have in BiGG, VMH, KEGG or MetaCyc, so a group may be only a fragment of its pathway.

reaction | equation | compartment | EC | gene rule | PMID
dimethyallyl diphosphate:NADP+ oxidoreductase | NADPH + H+ + 1-Hydroxy-2-methyl-2-butenyl 4-diphosphate => H2O + NADP + DMAPP | cytosol | 1.17.1.2 | dqs_RS06470 | -
Dimethylallyl-diphosphate:isopentenyl-diphosphate | Isopentenyldiphosphate + DMAPP => PPi + H+ + Geranyldiphosphate | cytosol | 2.5.1.1 | dqs_RS05485 and dqs_RS06455 | -
Geranyl-diphosphate:isopentenyl-diphosphate geranyltrans-transferase | Isopentenyldiphosphate + Geranyldiphosphate => PPi + H+ + Farnesyldiphosphate | cytosol | 2.5.1.10 | dqs_RS05485 and dqs_RS06455 | -
trans,trans-Farnesyl-diphosphate:isopentenyl-diphosphate farnesyltranstransferase | Isopentenyldiphosphate + Farnesyldiphosphate => PPi + H+ + Geranylgeranyl diphosphate | cytosol | 2.5.1.29 | dqs_RS05485 or dqs_RS02030 | -
Undecaprenyl diphosphate synthase | 8 Isopentenyldiphosphate + Farnesyldiphosphate <=> 8 PPi + 8 H+ + Bactoprenyl diphosphate | cytosol | 2.5.1.31 | dqs_RS10115 | -
1-Deoxy-D-xylulose-5-phosphate isomeroreductase | NADP + 2-C-methyl-D-erythritol4-phosphate <=> NADPH + H+ + 1-deoxy-D-xylulose5-phosphate | cytosol | 1.1.1.267 | dqs_RS10105 | -
1-hydroxy-2-methyl-2-(E)-butenyl 4-diphosphate reductase (dmpp) | NADH + H+ + 1-Hydroxy-2-methyl-2-butenyl 4-diphosphate => H2O + NAD + DMAPP | cytosol | 1.17.1.2 | dqs_RS06470 | -
isopentenyl-diphosphate:NAD+ oxidoreductase | NADH + H+ + 1-Hydroxy-2-methyl-2-butenyl 4-diphosphate => H2O + NAD + Isopentenyldiphosphate | cytosol | 1.17.1.2 | dqs_RS06470 | -
CTP: 2-C-Methyl-D-erythritol 4-phosphate cytidylyltransferase | CTP + 2-C-methyl-D-erythritol4-phosphate <=> PPi + 4--cytidine5-diphospho-2-C-methyl-D-erythritol | cytosol | 2.7.7.60 | dqs_RS08995 | -
ATP:4-(Cytidine 5'-diphospho)-2-C-methyl-D-erythritol 2-phosphotransferase | ATP + 4--cytidine5-diphospho-2-C-methyl-D-erythritol <=> ADP + H+ + 2-phospho-4--cytidine5-diphospho-2-C-methyl-D-erythritol | cytosol | 2.7.1.148 | dqs_RS04085 | -
2-Phospho-4-(cytidine 5'-diphospho)-2-C-methyl-D-erythritol CMP-lyase (cyclizing) | 2-phospho-4--cytidine5-diphospho-2-C-methyl-D-erythritol <=> CMP + 2-C-methyl-D-erythritol2-4-cyclodiphosphate | cytosol | 4.6.1.12 | dqs_RS09000 | -
isopentenyl-diphosphate:NAD(P)+ oxidoreductase | NADPH + H+ + 1-Hydroxy-2-methyl-2-butenyl 4-diphosphate => H2O + NADP + Isopentenyldiphosphate | cytosol | 1.17.1.2 | dqs_RS06470 | -

Genes: dqs_RS06470, dqs_RS05485, dqs_RS02030, dqs_RS10105, dqs_RS09000, dqs_RS04085, dqs_RS08995, dqs_RS06455, dqs_RS10115

Subsystem: Terpenoid backbone biosynthesis